blankName (saracardoso/Metabolic_Models): Fatty acid elongation (even-chain)
Organism: Homo sapiens
20 reactions and 15 genes.

- H+ + malonyl-CoA + palmitoyl-CoA => 3-oxooctadecanoyl-CoA + CO2 + CoA in the cytosol. MAR02190 (EC 2.3.1.199), encoded by ELOVL5 or ELOVL1 or ELOVL4 or ELOVL3 or ELOVL7 or ELOVL6 or ELOVL2. PMID 16564093, 19505953, 17583696, 12032166, 11567032.
- 3-oxooctadecanoyl-CoA + H+ + NADPH => 3-hydroxyoctadecanoyl-CoA + NADP+ in the cytosol. MAR02191 (EC 1.1.1.330), encoded by HSD17B12. PMID 10479480, 12482854.
- 3-hydroxyoctadecanoyl-CoA => (2E)-octadecenoyl-CoA + H2O in the cytosol. MAR02193 (EC 4.2.1.134), encoded by HACD3 or HIGD2A or HACD1 or HACD4 or HACD2. PMID 16564093, 4379659.
- (2E)-octadecenoyl-CoA + H+ + NADPH => NADP+ + stearoyl-CoA in the cytosol. MAR02194 (EC 1.3.1.93), encoded by TECR or TECRL. PMID 12482854, 10479480.
- H+ + malonyl-CoA + stearoyl-CoA => 3-oxoeicosanoyl-CoA + CO2 + CoA in the cytosol. MAR02201 (EC 2.3.1.199), encoded by ELOVL5 or ELOVL1 or ELOVL4 or ELOVL3 or ELOVL7 or ELOVL6 or ELOVL2. PMID 10479480.
- 3-oxoeicosanoyl-CoA + H+ + NADPH => 3-hydroxyeicosanoyl-CoA + NADP+ in the cytosol. MAR02202 (EC 1.1.1.330), encoded by HSD17B12. PMID 10479480.
- 3-hydroxyeicosanoyl-CoA => (2E)-eicosenoyl-CoA + H2O in the cytosol. MAR02203 (EC 4.2.1.134), encoded by HACD3 or HIGD2A or HACD1 or HACD4 or HACD2. PMID 10479480.
- (2E)-eicosenoyl-CoA + H+ + NADPH => eicosanoyl-CoA + NADP+ in the cytosol. MAR02204 (EC 1.3.1.93), encoded by TECR or TECRL. PMID 10479480.
- eicosanoyl-CoA + H+ + malonyl-CoA => 3-oxodocosanoyl-CoA + CO2 + CoA in the cytosol. MAR02205 (EC 2.3.1.199), encoded by ELOVL5 or ELOVL1 or ELOVL4 or ELOVL3 or ELOVL7 or ELOVL6 or ELOVL2. PMID 10479480, 19826053.
- 3-oxodocosanoyl-CoA + H+ + NADPH => 3-hydroxydocosanoyl-CoA + NADP+ in the cytosol. MAR02208 (EC 1.1.1.330), encoded by HSD17B12. PMID 10479480.
- 3-hydroxydocosanoyl-CoA => (2E)-docosenoyl-CoA + H2O in the cytosol. MAR02209 (EC 4.2.1.134), encoded by HACD3 or HIGD2A or HACD1 or HACD4 or HACD2. PMID 10479480.
- (2E)-docosenoyl-CoA + H+ + NADPH => docosanoyl-CoA + NADP+ in the cytosol. MAR02210 (EC 1.3.1.93), encoded by TECR or TECRL. PMID 10479480.
- docosanoyl-CoA + H+ + malonyl-CoA => 3-oxotetracosanoyl-CoA + CO2 + CoA in the cytosol. MAR02211 (EC 2.3.1.199), encoded by ELOVL5 or ELOVL1 or ELOVL4 or ELOVL3 or ELOVL7 or ELOVL6 or ELOVL2. PMID 10479480.
- 3-oxotetracosanoyl-CoA + H+ + NADPH => 3-hydroxytetracosanoyl-CoA + NADP+ in the cytosol. MAR02212 (EC 1.1.1.330), encoded by HSD17B12. PMID 10479480.
- 3-hydroxytetracosanoyl-CoA => (2E)-tetracosenoyl-CoA + H2O in the cytosol. MAR02213 (EC 4.2.1.134), encoded by HACD3 or HIGD2A or HACD1 or HACD4 or HACD2. PMID 10479480.
- (2E)-tetracosenoyl-CoA + H+ + NADPH => NADP+ + tetracosanoyl-CoA in the cytosol. MAR02214 (EC 1.3.1.93), encoded by TECR or TECRL. PMID 10479480.
- H+ + malonyl-CoA + tetracosanoyl-CoA => 3-oxohexacosanoyl-CoA + CO2 + CoA in the cytosol. MAR02215 (EC 2.3.1.199), encoded by ELOVL5 or ELOVL1 or ELOVL4 or ELOVL3 or ELOVL7 or ELOVL6 or ELOVL2. PMID 18728184, 16036915.
- 3-oxohexacosanoyl-CoA + H+ + NADPH => 3-hydroxyhexacosanoyl-CoA + NADP+ in the cytosol. MAR02217 (EC 1.1.1.330), encoded by HSD17B12.
- 3-hydroxyhexacosanoyl-CoA => (2E)-hexacosenoyl-CoA + H2O in the cytosol. MAR02218 (EC 4.2.1.134), encoded by HACD3 or HIGD2A or HACD1 or HACD4 or HACD2.
- (2E)-hexacosenoyl-CoA + H+ + NADPH => hexacosanoyl-CoA + NADP+ in the cytosol. MAR02219 (EC 1.3.1.93), encoded by TECR or TECRL.

Genes: ELOVL5, ELOVL1, ELOVL4, ELOVL3, ELOVL7, ELOVL6, ELOVL2, HSD17B12, HACD3, HIGD2A, HACD1, HACD4, HACD2, TECR, TECRL